De Novo Triacylglycerol Biosynthesis TG(18:3(9Z,12Z,15Z)/22:6(4Z,7Z,10Z,13Z,16Z,19Z)/22:6(4Z,7Z,10Z,13Z,16Z,19Z)) (SMP0025767, PW026642)

Organism: Homo sapiens
Category: Metabolite Pathway / Metabolic

Summary:
A triglyceride (TG, triacylglycerol, TAG, or triacylglyceride) is an ester derived from glycerol and three fatty acids. Triglycerides are the main constituents of body fat in humans and other animals, as well as vegetable fat. They are also present in the blood to enable the bidirectional transference of adipose fat and blood glucose from the liver, and are a major component of human skin oils. (Wikipedia) De novo biosynthesis of triglycerides is also known as the phosphatidic acid pathway, and it is mainly associated with the liver and adipose tissue. All membrane-localized enzymes are coloured dark green in the image. First, dihydroxyacetone phosphate (or glycerone phosphate) from glycolysis is used by the cytosolic enzyme glycerol-3-phosphate dehydrogenase [NAD(+)] to synthesize sn-glycerol 3-phosphate. Second, the mitochondrial outer membrane enzyme glycerol-3-phosphate acyltransferase esterifies an acyl-group to the sn-1 position of sn-glycerol 3-phosphate to form 1-acyl-sn-glycerol 3-phosphate (lysophosphatidic acid or LPA). The next three steps are localized to the endoplasmic reticulum membrane. The enzyme 1-acyl-sn-glycerol-3-phosphate acyltransferase converts LPA into phosphatidic acid (1,2-diacyl-sn-glycerol 3-phosphate) by esterifying an acyl-group to the sn-2 position of the glycerol backbone. Next, magnesium-dependent phosphatidate phosphatase catalyzes the conversion of phosphatidic acid into diacylglycerol. Last, the enzyme diacylglycerol O-acyltransferase synthesizes triacylglycerol from diacylglycerol and a fatty acyl-CoA.

Reactions:
1. NADH + Dihydroxyacetone phosphate + Hydrogen Ion => NAD + Glycerol 3-phosphate; catalyst: Glycerol-3-phosphate dehydrogenase [NAD(+)], cytoplasmic (GPD1)
2. alpha-Linolenoyl-CoA + Glycerol 3-phosphate => Coenzyme A + LPA(18:3(9Z,12Z,15Z)/0:0); catalyst: Glycerol-3-phosphate acyltransferase 1, mitochondrial (GPAM)
3. Docosahexaenoyl-CoA + LPA(18:3(9Z,12Z,15Z)/0:0) => Coenzyme A + PA(18:3(9Z,12Z,15Z)/22:6(4Z,7Z,10Z,13Z,16Z,19Z)); catalyst: 1-acyl-sn-glycerol-3-phosphate acyltransferase alpha (AGPAT1)
4. PA(18:3(9Z,12Z,15Z)/22:6(4Z,7Z,10Z,13Z,16Z,19Z)) + Water => DG(18:3(9Z,12Z,15Z)/22:6(4Z,7Z,10Z,13Z,16Z,19Z)/0:0) + Phosphate; catalyst: Phosphatidate phosphatase LPIN1 (LPIN1)
5. Docosahexaenoyl-CoA + DG(18:3(9Z,12Z,15Z)/22:6(4Z,7Z,10Z,13Z,16Z,19Z)/0:0) => Coenzyme A + TG(18:3(9Z,12Z,15Z)/22:6(4Z,7Z,10Z,13Z,16Z,19Z)/22:6(4Z,7Z,10Z,13Z,16Z,19Z)); catalyst: Diacylglycerol O-acyltransferase 1 (DGAT1)

Linked pathways:
Glycolysis via Dihydroxyacetone phosphate

Proteins:
Glycerol-3-phosphate acyltransferase 1, mitochondrial (GPAM, Q9HCL2); Glycerol-3-phosphate dehydrogenase [NAD(+)], cytoplasmic (GPD1, P21695); 1-acyl-sn-glycerol-3-phosphate acyltransferase alpha (AGPAT1, Q99943); Diacylglycerol O-acyltransferase 1 (DGAT1, O75907); Phosphatidate phosphatase LPIN1 (LPIN1, Q14693)

Metabolites:
Coenzyme A; DG(18:3(9Z,12Z,15Z)/22:6(4Z,7Z,10Z,13Z,16Z,19Z)/0:0); Dihydroxyacetone phosphate; Docosahexaenoyl-CoA; Glycerol 3-phosphate; Hydrogen Ion; LPA(18:3(9Z,12Z,15Z)/0:0); NAD; NADH; PA(18:3(9Z,12Z,15Z)/22:6(4Z,7Z,10Z,13Z,16Z,19Z)); Phosphate; TG(18:3(9Z,12Z,15Z)/22:6(4Z,7Z,10Z,13Z,16Z,19Z)/22:6(4Z,7Z,10Z,13Z,16Z,19Z)); Water; alpha-Linolenoyl-CoA

References:
PMID 18238778, PMID 21873652, PMID 16214399, PMID 8944226, PMID 24549054, PMID 7772607, PMID 14702039, PMID 17974005